One subsystem of GCA_010120595.1 (dienerlab/2026_strain_course), a genome-scale metabolic model of an organism or community that the file does not name: 9 reactions and 5 genes.

reaction | equation | compartment | EC | gene rule | PMID
(2R,3S)-3-methylmalate:NAD+ oxidoreductase | NAD + D-erythro-3-Methylmalate → CO2 + NADH + 2-Oxobutyrate | cytosol | 1.1.1.85 | CP038020_1_1733 | -
Glycerol:NAD+ oxidoreductase | NAD + Glycerol ⇌ H+ + NADH + D-Glyceraldehyde | cytosol | 1.1.1.21 | CP038020_1_1921 | -
acetyl-CoA:3-methyl-2-oxobutanoate C-acetyltransferase (thioester-hydrolysing, carboxymethyl-forming) | H2O + Acetyl-CoA + 3-Methyl-2-oxobutanoate → H+ + CoA + 2-Isopropylmalate | cytosol | 2.3.3.13 | CP038020_1_1734 | -
2-Isopropylmalate hydro-lyase | 2-Isopropylmalate ⇌ H2O + 2-Isopropylmaleate | cytosol | 4.2.1.33 | CP038020_1_1730 and CP038020_1_1731 | -
3-Isopropylmalate hydro-lyase | 3-Isopropylmalate ⇌ H2O + 2-Isopropylmaleate | cytosol | 4.2.1.33 | CP038020_1_1730 and CP038020_1_1731 | -
3-isopropylmalate dehydratase | 2-Isopropylmalate ⇌ 3-Isopropylmalate | cytosol | 4.2.1.33 | CP038020_1_1730 and CP038020_1_1731 | -
3-Isopropylmalate:NAD+ oxidoreductase | NAD + 3-Isopropylmalate ⇌ H+ + NADH + 2-isopropyl-3-oxosuccinate | cytosol | 1.1.1.85 | CP038020_1_1733 | -
2-Oxo-4-methyl-3-carboxypentanoate decarboxylation | H+ + 2-isopropyl-3-oxosuccinate → CO2 + 4MOP | cytosol | 1.1.1.85 | - | -
3-isopropylmalate dehydrogenase | NAD + 3-Isopropylmalate → CO2 + NADH + 4MOP | cytosol | 1.1.1.85 | CP038020_1_1733 | -

Genes: CP038020_1_1733, CP038020_1_1921, CP038020_1_1734, CP038020_1_1730, CP038020_1_1731

Subsystem: 3-methylbutanol biosynthesis (engineered)